Pathway: Chlorocyclohexane and chlorobenzene degradation - Agrobacterium sp. 13-2099-1-2
KEGG pathway agrz00361
Organism: Agrobacterium sp. 13-2099-1-2 (Prokaryotes > Bacteria > Alphaproteobacteria > Agrobacterium)
The steps and any description are KEGG's general ones. This genome's genes are matched to them by orthology.
Class: Metabolism > Xenobiotics biodegradation and metabolism

Reactions:
2-Chloromaleylacetate => 2-Maleylacetate. 2-Chloromaleylacetate + NADH <=> 2-Maleylacetate + NAD+ + Cl- (R05355, EC 1.3.1.32). Catalysed by maleylacetate reductase: A6U84_10360.
Benzene-1,2,4-triol => 2-Maleylacetate. Benzene-1,2,4-triol + Oxygen <=> 2-Maleylacetate (R03891, EC 1.13.11.37). Catalysed by hydroxyquinol 1,2-dioxygenase: A6U84_10355.
2,5-Dichloro-4-oxohex-2-enedioate => 2-Chloro-3-oxoadipate. 2,5-Dichloro-4-oxohex-2-enedioate + 2 NADH + 2 H+ <=> 2-Chloro-3-oxoadipate + Hydrochloric acid + 2 NAD+ (R06848, EC 1.3.1.32). Catalysed by maleylacetate reductase: A6U84_10360.
Chloroacetic acid => Glycolate. Chloroacetic acid + H2O <=> Glycolate + Hydrochloric acid (R05287, EC 3.8.1.2). Catalysed by 2-haloacid dehalogenase: A6U84_16050.
4-Chlorocatechol => 3-Chloro-cis,cis-muconate. 4-Chlorocatechol + Oxygen <=> 3-Chloro-cis,cis-muconate (R04258, EC 1.13.11.1). Catalysed by catechol 1,2-dioxygenase: catA (A6U84_23315).
3-Chloro-cis,cis-muconate => Protoanemonin. 3-Chloro-cis,cis-muconate <=> Protoanemonin + Hydrochloric acid + CO2 (R05390, EC 5.5.1.1). Catalysed by muconate cycloisomerase: A6U84_23305.
4-Chlorocatechol => 5-Chloro-2-hydroxymuconic semialdehyde. 4-Chlorocatechol + Oxygen <=> 5-Chloro-2-hydroxymuconic semialdehyde (R05406, EC 1.13.11.2). Catalysed by catechol 2,3-dioxygenase: A6U84_02125, A6U84_02625.
Tetrachlorocatechol => Tetrachloro-cis,cis-muconate. Tetrachlorocatechol + Oxygen <=> Tetrachloro-cis,cis-muconate (R09134, EC 1.13.11.1). Catalysed by catechol 1,2-dioxygenase: catA.
2,3,5-Trichloromaleylacetate => 2,4-Dichloro-3-oxoadipate. 2,3,5-Trichloromaleylacetate + 2 NADH + 2 H+ <=> 2,4-Dichloro-3-oxoadipate + 2 NAD+ + Hydrochloric acid (R09137, EC 1.3.1.32). Catalysed by maleylacetate reductase: A6U84_10360.
2,3,5-Trichloromaleylacetate => 2,4-Dichloro-3-oxoadipate. 2,3,5-Trichloromaleylacetate + 2 NADPH + 2 H+ <=> 2,4-Dichloro-3-oxoadipate + 2 NADP+ + Hydrochloric acid (R09138, EC 1.3.1.32). Catalysed by maleylacetate reductase: A6U84_10360.
